# Pentose and glucuronate interconversions - Gordonia sp. SMJS1
KEGG pathway gos00040
Organism: Gordonia sp. SMJS1 (Prokaryotes > Bacteria > Actinomycetota > Gordonia)
The steps and any description are KEGG's general ones. This genome's genes are matched to them by orthology.
Only part of this genome's gene assignments is listed here.
Class: Metabolism > Carbohydrate metabolism

Reactions
UDP-glucose <=> UDP-glucuronate. UDP-glucose + H2O + 2 NAD+ <=> UDP-glucuronate + 2 NADH + 2 H+ (R00286, EC 1.1.1.22). Catalysed by UDPglucose 6-dehydrogenase: QAD21_05450, QAD21_21370.
D-Xylulose <=> D-Xylulose 5-phosphate. ATP + D-Xylulose <=> ADP + D-Xylulose 5-phosphate (R01639, EC 2.7.1.17). Catalysed by xylulokinase: xylB (QAD21_22770).
D-Glucose 1-phosphate => UDP-glucose. UTP + D-Glucose 1-phosphate <=> Diphosphate + UDP-glucose (R00289, EC 2.7.7.9). Catalysed by UTP--glucose-1-phosphate uridylyltransferase: QAD21_06840.
L-Xylulose <=> L-Xylulose 1-phosphate. ATP + L-Xylulose <=> ADP + L-Xylulose 1-phosphate (R01902, EC 2.7.1.5). Catalysed by rhamnulokinase: QAD21_07660.
L-Xylulose <=> L-Lyxose (R01906, EC 5.3.1.-). Catalysed by L-rhamnose isomerase / sugar isomerase: rhaI (QAD21_07670).
D-Ribulose 5-phosphate <=> D-Xylulose 5-phosphate (R01529, EC 5.1.3.1). Catalysed by ribulose-phosphate 3-epimerase: rpe (QAD21_11365).
